One subsystem of Model Exported from COBRA Toolbox (hongzhonglu/yeast_GEM_multi_omics_analysis), a genome-scale metabolic model of Saccharomyces cerevisiae S288C: 5 reactions and 1 gene.

1. bicarbonate formation
   CO2 + H2O <=> bicarbonate + H+  (cytoplasm)

2. bicarbonate formation
   CO2 + H2O <=> bicarbonate + H+  (cytoplasm)

3. bicarbonate formation
   CO2 + H2O <=> bicarbonate + H+  (cytoplasm)

4. nitric oxide, NADH2:oxygen oxidoreductase
   NADH + 2 oxygen + 2 nitric oxide => H+ + NAD + 2 nitrate  (cytoplasm)
   Genes: YHB1
   Note: added after new annotation (PR #142) | MetaNetX ID curated (PR #220) | KEGG ID curated (PR #220)

5. nitric oxide, NADPH2:oxygen oxidoreductase
   NADPH + 2 oxygen + 2 nitric oxide => H+ + NADP(+) + 2 nitrate  (cytoplasm)
   Genes: YHB1
   Note: added after new annotation (PR #142)

Subsystem: Nitrogen metabolism